Tyrosine metabolism in Streptococcus gallolyticus
Subsystem of 315405.105 (emmamglass/ProbioticsAndWomensHealth), a genome-scale metabolic model of Streptococcus gallolyticus. It holds 4 reactions and 4 genes.
The model file names no subsystems; reactions are grouped by the subsystem or pathway that their identifiers have in BiGG, VMH, KEGG or MetaCyc, so a group may be only a fragment of its pathway.
Gene identifiers with a prefix, such as mdx:BTO20_18015, appear to be sequence matches in KEGG and can belong to other species.

- O2 + 2 DHI => 2 Indole-5,6-quinone + 2 H2O in the cytosol. 5,6-Dihydroxyindole:oxygen oxidoreductase (EC 1.14.18.1), encoded by mdx:BTO20_18015.
- L-Tyrosine + O2 + 2 H+ => L-Dopa + H2O in the cytosol. L-Tyrosine:oxygen oxidoreductase (EC 1.14.18.1), encoded by mdx:BTO20_18015.
- O2 + L-Tyrosine => Dopaquinone + H2O in the cytosol. L-Tyrosine,L-dopa:oxygen oxidoreductase (EC 1.10.3.1, 1.14.18.1), encoded by mdx:BTO20_18015.
- 3,4-Dihydroxymandelaldehyde + NADH + H+ <=> 3,4-Dihydroxyphenylethyleneglycol + NAD in the cytosol. 3,4-Dihydroxyphenylglycolaldehyde Reductase (EC 1.1.1.1), encoded by bcz:BCE33L3221 or sga:GALLO_0220 or sga:GALLO_1932.